SRR9275515.asm1 (Gibbons-Lab/2021_microbiome_course_data): Membrane Lipid Metabolism
Organism: an organism or community that the file does not name
9 reactions and 3 genes.
The model file names no subsystems; reactions are grouped by the subsystem or pathway that their identifiers have in BiGG, VMH, KEGG or MetaCyc, so a group may be only a fragment of its pathway.

- Acetyl-CoA + Hexanoyl-CoA (n-C6:0CoA) <=> 3-Oxooctanoyl-CoA + CoA in the cytosol. Acetyl-CoA C-acyltransferase (hexanoyl-CoA) (r) (EC 2.3.1.9), no gene assigned.
- Acetyl-CoA + ATP + Bicarbonate => ADP + H+ + Malonyl CoA + Phosphate in the cytosol. Acetyl-CoA carboxylase (EC 6.4.1.2), encoded by k141_24_88 or k141_26_360 or (k141_24_88 and k141_26_360).
- Acyl carrier protein + Malonyl CoA <=> CoA + Malonyl-[acyl-carrier protein] in the cytosol. Malonyl-CoA-ACP transacylase (EC 2.3.1.-, 2.3.1.0, 2.3.1.39, 2.3.1.85, 2.3.1.86), encoded by k141_26_359.
- Decanoyl-CoA (n-C10:0CoA) + FAD <=> Trans-Dec-2-enoyl-CoA + FADH2 in the cytosol. Acyl-CoA dehydrogenase (decanoyl-CoA) (EC 1.3.99.3), no gene assigned.
- FAD + Tetradecanoyl-CoA (n-C14:0CoA) <=> FADH2 + Trans-Tetradec-2-enoyl-CoA in the cytosol. Acyl-CoA dehydrogenase (tetradecanoyl-CoA) (EC 1.3.3.6, 1.3.8.7, 1.3.8.8, 1.3.8.9, 1.3.99.-, 1.3.99.3), no gene assigned.
- Tetradecenoyl-CoA (n-C14:1CoA) <=> Trans-Tetradec-2-enoyl-CoA in the cytosol. 3-cis-2-trans-enoyl-CoA isomerase (EC 5.3.3.8), no gene assigned.
- FAD + Palmitoyl-CoA (n-C16:0CoA) <=> FADH2 + Trans-Hexadec-2-enoyl-CoA in the cytosol. Acyl-CoA dehydrogenase (hexadecanoyl-CoA) (EC 1.3.3.6, 1.3.8.7, 1.3.8.8, 1.3.8.9, 1.3.99.-, 1.3.99.3), no gene assigned.
- Hexadecenoyl-CoA (n-C16:1CoA) <=> Trans-Hexadec-2-enoyl-CoA in the cytosol. 3-cis-2-trans-enoyl-CoA isomerase (EC 5.3.3.8), no gene assigned.
- Acetyl-CoA + Oxalate <=> Acetate + Oxalyl-CoA in the cytosol. Acetyl-CoA:oxalate CoA-transferase, no gene assigned.